One subsystem of Gut microbiome atlas model msp_0878, a genome-scale metabolic model of Bifidobacterium gallinarum == saeculare  (metagenomic species pangenome msp_0878): 17 reactions.
The model file names no subsystems; reactions are grouped by the subsystem or pathway that their identifiers have in BiGG, VMH, KEGG or MetaCyc, so a group may be only a fragment of its pathway.

1. L-Serine hydro-lyase (adding indoleglycerol-phosphate), EC 4.2.1.20
   L-Serine + indol => H2O + L-Tryptophan  (cytosol)

2. L-Arogenate hydro-lyase (decarboxylating), EC 4.2.1.51, 4.2.1.91
   H+ + Pretyrosine => H2O + CO2 + L-Phenylalanine  (cytosol)

3. Phosphoenolpyruvate:D-erythrose-4-phosphate, EC 2.5.1.54, 4.1.2.15
   H2O + Phosphoenolpyruvate + D-Erythrose4-phosphate => Phosphate + H+ + DAHP  (cytosol)

4. 2-Dehydro-3-deoxy-D-arabino-heptonate 7-phosphate phosphate-lyase, EC 4.2.3.4, 4.6.1.3
   DAHP => Phosphate + H+ + 5-Dehydroquinate  (cytosol)

5. 3-Dehydroquinate hydro-lyase, EC 4.2.1.10
   5-Dehydroquinate => H2O + 3-Dehydroshikimate  (cytosol)

6. Shikimate:NADP+ 5-oxidoreductase, EC 1.1.1.25, 1.1.1.282
   NADP + Shikimate <=> NADPH + H+ + 3-Dehydroshikimate  (cytosol)

7. (1S,2R)-1-C-(indol-3-yl)glycerol 3-phosphate, EC 4.1.2.8, 4.2.1.20
   Glyceraldehyde3-phosphate + indol => Indoleglycerol phosphate  (cytosol)

8. ATP:shikimate 3-phosphotransferase, EC 2.7.1.71
   ATP + Shikimate => ADP + 3-phosphoshikimate  (cytosol)

9. Phosphoenolpyruvate:3-phosphoshikimate, EC 2.5.1.19
   Phosphoenolpyruvate + 3-phosphoshikimate <=> Phosphate + H+ + 5-O--1-Carboxyvinyl-3-phosphoshikimate  (cytosol)

10. 5-O-(1-Carboxyvinyl)-3-phosphoshikimate phosphate-lyase, EC 4.2.3.5
   5-O--1-Carboxyvinyl-3-phosphoshikimate => Phosphate + H+ + Chorismate  (cytosol)

11. Chorismate pyruvate-lyase (amino-accepting), EC 4.1.3.27
   NH3 + Chorismate => H2O + Pyruvate + H+ + Anthranilate  (cytosol)

12. N-(5-Phospho-D-ribosyl)anthranilate:pyrophosphate, EC 2.4.2.18
   Anthranilate + PRPP => PPi + N-5-phosphoribosyl-anthranilate  (cytosol)

13. N-(5-Phospho-beta-D-ribosyl)anthranilate ketol-isomerase, EC 5.3.1.24
   N-5-phosphoribosyl-anthranilate <=> 1-(2-carboxyphenylamino)-1-deoxyribulose 5-phosphate  (cytosol)

14. Chorismate pyruvate-lyase (amino-accepting), EC 4.1.3.27
   L-Glutamine + Chorismate => Pyruvate + L-Glutamate + H+ + Anthranilate  (cytosol)

15. Chorismate pyruvatemutase, EC 5.4.99.5
   Chorismate => Prephenate  (cytosol)

16. Prephenate hydro-lyase (decarboxylating), EC 4.2.1.51, 4.2.1.91
   H+ + Prephenate => H2O + CO2 + Phenylpyruvate  (cytosol)

17. Prephenate:NAD+ oxidoreductase(decarboxylating), EC 1.3.1.12, 1.3.1.43, 1.3.1.52
   NAD + Prephenate => NADH + CO2 + p-hydroxyphenylpyruvate  (cytosol)

Subsystem: Phenylalanine, tyrosine and tryptophan biosynthesis